One subsystem of Gut microbiome atlas model msp_0157, a genome-scale metabolic model of Klebsiella aerogenes (metagenomic species pangenome msp_0157): 46 reactions.
The model file names no subsystems; reactions are grouped by the subsystem or pathway that their identifiers have in BiGG, VMH, KEGG or MetaCyc, so a group may be only a fragment of its pathway.

- ATP + Acetyl-CoA + H2CO3 <=> ADP + Phosphate + H+ + Malonyl-CoA in the cytosol. Acetyl-CoA:carbon-dioxide ligase (ADP-forming) (EC 6.4.1.2), no gene assigned.
- Malonyl-CoA + ACP <=> CoA + Malonyl-acyl-carrierprotein- in the cytosol. malonyl-ACP:[acyl-carrier-protein] transferase (EC 2.3.1.0, 2.3.1.39, 2.3.1.85, 2.3.1.86), no gene assigned.
- H+ + Octanoyl-ACP + Malonyl-acyl-carrierprotein- => CO2 + 3-oxodecanoyl-acp + ACP in the cytosol. Octanoyl-[acyl-carrier protein]:malonyl-[acyl-carrier-protein] (EC 2.3.1.41, 2.3.1.85, 2.3.1.86, 2.3.1.179, 2.3.1.180), no gene assigned.
- NADPH + H+ + 3-oxodecanoyl-acp => NADP + (R)-3-Hydroxydecanoyl-[acyl-carrier protein] in the cytosol. (3R)-3-Hydroxydecanoyl-[acyl-carrier-protein]:NADP+ oxidoreductase (EC 1.1.1.100, 2.3.1.85, 2.3.1.86), no gene assigned.
- (R)-3-Hydroxydecanoyl-[acyl-carrier protein] <=> H2O + (2E)-Decenoyl-[acp] in the cytosol. (3R)-3-Hydroxybutanoyl-[acyl-carrier-protein] hydro-lyase (EC 2.3.1.85, 2.3.1.86, 4.2.1.58, 4.2.1.60, 4.2.1.61), no gene assigned.
- NADH + H+ + (2E)-Decenoyl-[acp] => NAD + Decanoyl-ACP in the cytosol. Decanoyl-[acyl-carrier protein]:malonyl-CoA (EC 1.3.1.9, 2.3.1.86), no gene assigned.
- H+ + Decanoyl-ACP + Malonyl-acyl-carrierprotein- => CO2 + 3-oxododecanoyl-acp + ACP in the cytosol. Decanoyl-[acyl-carrier protein]:malonyl-[acyl-carrier-protein] (EC 2.3.1.41, 2.3.1.85, 2.3.1.86, 2.3.1.179, 2.3.1.180), no gene assigned.
- NADPH + H+ + 3-oxododecanoyl-acp => NADP + D-3-Hydroxydodecanoyl-[acp] in the cytosol. (3R)-3-Hydroxydodecanoyl-[acyl-carrier-protein]:NADP+ oxidoreductase (EC 1.1.1.100, 2.3.1.85, 2.3.1.86), no gene assigned.
- D-3-Hydroxydodecanoyl-[acp] <=> H2O + (2E)-Dodecenoyl-[acp] in the cytosol. (3R)-3-Hydroxybutanoyl-[acyl-carrier-protein] hydro-lyase (EC 2.3.1.85, 2.3.1.86, 4.2.1.58, 4.2.1.60, 4.2.1.61), no gene assigned.
- NADH + H+ + (2E)-Dodecenoyl-[acp] => NAD + Dodecanoyl-ACP in the cytosol. Dodecanoyl-[acyl-carrier protein]:malonyl-CoA (EC 1.3.1.9, 2.3.1.86), no gene assigned.
- H+ + Dodecanoyl-ACP + Malonyl-acyl-carrierprotein- => CO2 + 3-oxotetradecanoyl-acp + ACP in the cytosol. dodecanoyl-[acyl-carrier-protein]:malonyl-[acyl-carrier-protein] (EC 2.3.1.41, 2.3.1.85, 2.3.1.86, 2.3.1.179, 2.3.1.180), no gene assigned.
- NADPH + H+ + 3-oxotetradecanoyl-acp => NADP + HMA in the cytosol. (3R)-3-Hydroxytetradecanoyl-[acyl-carrier-protein]:NADP+ (EC 1.1.1.100, 2.3.1.85, 2.3.1.86), no gene assigned.
- HMA <=> H2O + (2E)-Tetradecenoyl-[acp] in the cytosol. (3R)-3-Hydroxypalmitoyl-[acyl-carrier-protein] hydro-lyase (EC 2.3.1.85, 2.3.1.86, 4.2.1.61), no gene assigned.
- NADH + H+ + (2E)-Tetradecenoyl-[acp] => NAD + Myristoyl-ACP in the cytosol. Tetradecanoyl-[acyl-carrier protein]:malonyl-CoA (EC 1.3.1.9, 2.3.1.86), no gene assigned.
- H+ + Myristoyl-ACP + Malonyl-acyl-carrierprotein- => CO2 + 3-oxohexadecanoyl-acp + ACP in the cytosol. Tetradecanoyl-[acyl-carrier protein]:malonyl-[acyl-carrier-protein] (EC 2.3.1.41, 2.3.1.85, 2.3.1.86, 2.3.1.179, 2.3.1.180), no gene assigned.
- NADPH + H+ + 3-oxohexadecanoyl-acp => NADP + R-3-hydroxypalmitoyl-acyl-carrierprotein- in the cytosol. (3R)-3-Hydroxypalmitoyl-[acyl-carrier-protein]:NADP+ oxidoreductase (EC 1.1.1.100, 2.3.1.85, 2.3.1.86), no gene assigned.
- R-3-hydroxypalmitoyl-acyl-carrierprotein- <=> H2O + (2E)-Hexadecenoyl-[acp] in the cytosol. (3R)-3-Hydroxypalmitoyl-[acyl-carrier-protein] hydro-lyase (EC 2.3.1.85, 2.3.1.86, 4.2.1.61), no gene assigned.
- NADH + H+ + (2E)-Hexadecenoyl-[acp] => NAD + hexadecanoyl-acp in the cytosol. Hexadecanoyl-[acyl-carrier protein]:malonyl-CoA (EC 1.3.1.9, 2.3.1.86), no gene assigned.
- NADPH + H+ + (2E)-Hexadecenoyl-[acp] => NADP + hexadecanoyl-acp in the cytosol. Hexadecanoyl-[acyl-carrier protein:malonyl-CoA (EC 1.3.1.10, 2.3.1.85), no gene assigned.
- NADPH + H+ + (2E)-Tetradecenoyl-[acp] => NADP + Myristoyl-ACP in the cytosol. Tetradecanoyl-[acyl-carrier protein]:malonyl-CoA (EC 1.3.1.10, 2.3.1.85), no gene assigned.
- H2O + Dodecanoyl-ACP => H+ + ddca + ACP in the cytosol. Dodecanoyl-[acyl-carrier-protein] hydrolase (EC 3.1.2.21, 3.1.2.14), no gene assigned.
- NADPH + H+ + (2E)-Dodecenoyl-[acp] => NADP + Dodecanoyl-ACP in the cytosol. Dodecanoyl-[acyl-carrier protein]: malonyl-CoA (EC 1.3.1.10, 2.3.1.85), no gene assigned.
- H2O + Decanoyl-ACP => H+ + Decanoate + ACP in the cytosol. fatty-acyl-ACP hydrolase (EC 3.1.2.14, 3.1.2.-), no gene assigned.
- NADPH + H+ + (2E)-Decenoyl-[acp] => NADP + Decanoyl-ACP in the cytosol. Decanoyl-[acyl-carrier protein]:malonyl-CoA (EC 1.3.1.10, 2.3.1.85), no gene assigned.
- H+ + Butyryl-ACP + Malonyl-acyl-carrierprotein- => CO2 + 3-Oxohexanoyl-[acp] + ACP in the cytosol. butyryl-[acyl-carrier protein]:malonyl-[acyl-carrier-protein] (EC 2.3.1.41, 2.3.1.85, 2.3.1.86, 2.3.1.179, 2.3.1.180), no gene assigned.
- NADPH + H+ + 3-Oxohexanoyl-[acp] => NADP + D-3-Hydroxyhexanoyl-[acp] in the cytosol. (3R)-3-Hydroxyhexanoyl-[acyl-carrier-protein]:NADP+ oxidoreductase (EC 1.1.1.100, 2.3.1.85, 2.3.1.86), no gene assigned.
- D-3-Hydroxyhexanoyl-[acp] <=> H2O + (2E)-Hexenoyl-[acp] in the cytosol. (3R)-3-Hydroxybutanoyl-[acyl-carrier-protein] hydro-lyase (EC 2.3.1.85, 2.3.1.86, 4.2.1.58), no gene assigned.
- NADH + H+ + (2E)-Hexenoyl-[acp] => NAD + Hexanoyl-ACP in the cytosol. Hexanoyl-[acyl-carrier protein]:malonyl-CoA (EC 1.3.1.9, 2.3.1.86), no gene assigned.
- H+ + Hexanoyl-ACP + Malonyl-acyl-carrierprotein- => CO2 + 3-oxooctanoyl-acp + ACP in the cytosol. hexanoyl-[acyl-carrier protein]:malonyl-[acyl-carrier-protein] (EC 2.3.1.41, 2.3.1.85, 2.3.1.86, 2.3.1.179, 2.3.1.180), no gene assigned.
- NADPH + H+ + 3-oxooctanoyl-acp => NADP + (R)-3-Hydroxyoctanoyl-[acyl-carrier protein] in the cytosol. (3R)-3-Hydroxyoctanoyl-[acyl-carrier-protein]:NADP+ oxidoreductase (EC 1.1.1.100, 2.3.1.85, 2.3.1.86), no gene assigned.
- (R)-3-Hydroxyoctanoyl-[acyl-carrier protein] <=> H2O + (2E)-Octenoyl-[acp] in the cytosol. (3R)-3-Hydroxybutanoyl-[acyl-carrier-protein] hydro-lyase (EC 2.3.1.85, 2.3.1.86, 4.2.1.58, 4.2.1.59, 4.2.1.61), no gene assigned.
- NADH + H+ + (2E)-Octenoyl-[acp] => NAD + Octanoyl-ACP in the cytosol. Octanoyl-[acyl-carrier protein]:malonyl-CoA (EC 1.3.1.9, 2.3.1.86), no gene assigned.
- H2O + Octanoyl-ACP => H+ + octanoate + ACP in the cytosol. fatty-acyl-ACP hydrolase (EC 3.1.2.14, 3.1.2.-), no gene assigned.
- NADPH + H+ + (2E)-Octenoyl-[acp] => NADP + Octanoyl-ACP in the cytosol. Octanoyl-[acyl-carrier protein]:malonyl-CoA (EC 1.3.1.10, 2.3.1.85), no gene assigned.
- NADPH + H+ + (2E)-Hexenoyl-[acp] => NADP + Hexanoyl-ACP in the cytosol. Hexanoyl-[acyl-carrier protein]:oxoacyl- and enoyl-reducing and (EC 1.3.1.10, 2.3.1.85), no gene assigned.
- H+ + Malonyl-acyl-carrierprotein- + Acetyl-ACP => CO2 + Acetoacetyl-ACP + ACP in the cytosol. Acyl-[acyl-carrier-protein]:malonyl-[acyl-carrier-protein] (EC 2.3.1.41, 2.3.1.85, 2.3.1.86, 2.3.1.179, 2.3.1.180), no gene assigned.
- NADP + (R)-3-Hydroxybutanoyl-[acyl-carrier protein] <=> NADPH + H+ + Acetoacetyl-ACP in the cytosol. (3R)-3-Hydroxybutanoyl-[acyl-carrier protein]:NADP+ oxidoreductase (EC 1.1.1.100, 2.3.1.85, 2.3.1.86), no gene assigned.
- ATP + CoA + H+ + Palmitate => PPi + AMP + Palmitoyl-CoA in the cytosol. Palmitate:CoA ligase (AMP-forming) (EC 6.2.1.3), no gene assigned.
- (R)-3-Hydroxybutanoyl-[acyl-carrier protein] <=> H2O + But-2-enoyl-[acyl-carrier protein] in the cytosol. (3R)-3-Hydroxybutanoyl-[acyl-carrier-protein] hydro-lyase (EC 4.2.1.58), no gene assigned.
- NADH + H+ + But-2-enoyl-[acyl-carrier protein] => NAD + Butyryl-ACP in the cytosol. Butyryl-[acyl-carrier protein]:malonyl-CoA (EC 1.3.1.9, 2.3.1.86), no gene assigned.
- NADPH + H+ + But-2-enoyl-[acyl-carrier protein] => NADP + Butyryl-ACP in the cytosol. Butyryl-[acyl-carrier protein]:malonyl-CoA (EC 1.3.1.10), no gene assigned.
- H2O + Octadecenoyl-ACP => H+ + Oleate + ACP in the cytosol. Oleoyl-[acyl-carrier-protein] hydrolase (EC 3.1.2.14), no gene assigned.
- NADPH + H+ + 3-Oxostearoyl-[acp] => NADP + 3-Hydroxystearoyl-[acp] in the cytosol. 3oxoacyl-acp reductase (c18:0) (EC 1.1.1.100), no gene assigned.
- H2O + (2E)-Octadecenoyl-[acp] => 3-Hydroxystearoyl-[acp] in the cytosol. 3hydroxyacyl-acp dehydratase (c18:0) (EC 4.2.1.-), no gene assigned.
- NADH + H+ + (2E)-Octadecenoyl-[acp] => NAD + Stearoyl-[acyl-carrier protein] in the cytosol. rxn07579 (EC 1.3.1.-), no gene assigned.
- H2O + Octadecanoyl-ACP => H+ + ocdca + ACP in the cytosol. fatty-acyl-ACP hydrolase (EC 3.1.2.14), no gene assigned.

Subsystem: Fatty acid biosynthesis